Organism: Mus musculus
Category: Metabolic
Propagated by homology from PW034760

Description
A triglyceride (TG, triacylglycerol, TAG, or triacylglyceride) is an ester derived from glycerol and three fatty acids. Triglycerides are the main constituents of body fat in humans and other animals, as well as vegetable fat. They are also present in the blood to enable the bidirectional transference of adipose fat and blood glucose from the liver, and are a major component of human skin oils (Wikipedia). De novo biosynthesis of triglycerides is also known as the phosphatidic acid pathway, and it is mainly associated with the liver and adipose tissue. All membrane-localized enzymes are coloured dark green in the image. First, dihydroxyacetone phosphate (or glycerone phosphate) from glycolysis is used by the cytosolic enzyme glycerol-3-phosphate dehydrogenase [NAD(+)] to synthesize sn-glycerol 3-phosphate. Second, the mitochondrial outer membrane enzyme glycerol-3-phosphate acyltransferase esterifies an acyl-group to the sn-1 position of sn-glycerol 3-phosphate to form 1-acyl-sn-glycerol 3-phosphate (lysophosphatidic acid or LPA). The next three steps are localized to the endoplasmic reticulum membrane. The enzyme 1-acyl-sn-glycerol-3-phosphate acyltransferase converts LPA into phosphatidic acid (1,2-diacyl-sn-glycerol 3-phosphate) by esterifying an acyl-group to the sn-2 position of the glycerol backbone. Next, magnesium-dependent phosphatidate phosphatase catalyzes the conversion of phosphatidic acid into diacylglycerol. Last, the enzyme diacylglycerol O-acyltransferase synthesizes triacylglycerol from diacylglycerol and a fatty acyl-CoA.

Steps
1. NADH + Dihydroxyacetone phosphate + Hydrogen Ion => NAD + Glycerol 3-phosphate; catalysed by Glycerol-3-phosphate dehydrogenase [NAD(+)], cytoplasmic (Gpd1)
2. Eicosanoyl-CoA + Glycerol 3-phosphate => Coenzyme A + LPA(20:0/0:0); catalysed by Glycerol-3-phosphate acyltransferase 1, mitochondrial (Gpam)
3. Transport: LPA(20:0/0:0) [Mitochondrial Outer Membrane] => LPA(20:0/0:0) [Endoplasmic Reticulum Membrane]
4. LPA(20:0/0:0) + Heneicosanoyl-CoA => Coenzyme A + PA(20:0/21:0); catalysed by 1-acyl-sn-glycerol-3-phosphate acyltransferase beta (Agpat2)
5. Water + PA(20:0/21:0) => DG(20:0/21:0/0:0) + Phosphate; catalysed by Phosphatidate phosphatase LPIN1 (Lpin1)
6. Anteisoheptadecanoyl-CoA + DG(20:0/21:0/0:0) => Coenzyme A + TG(20:0/21:0/a-17:0); catalysed by Diacylglycerol O-acyltransferase 1 (Dgat1)

Linked pathways
Glycolysis via Dihydroxyacetone phosphate

Proteins
Diacylglycerol O-acyltransferase 1 (Dgat1, Q9Z2A7); Glycerol-3-phosphate acyltransferase 1, mitochondrial (Gpam, Q61586); Phosphatidate phosphatase LPIN1 (Lpin1, Q91ZP3); 1-acyl-sn-glycerol-3-phosphate acyltransferase beta (Agpat2, Q8K3K7); Glycerol-3-phosphate dehydrogenase [NAD(+)], cytoplasmic (Gpd1, P13707)

Metabolites
Anteisoheptadecanoyl-CoA; Coenzyme A; DG(20:0/21:0/0:0); Dihydroxyacetone phosphate; Eicosanoyl-CoA; Glycerol 3-phosphate; Heneicosanoyl-CoA; Hydrogen Ion; LPA(20:0/0:0); NAD; NADH; PA(20:0/21:0); Phosphate; TG(20:0/21:0/a-17:0); Water

References
PMID 8944226

Pathway: De Novo Triacylglycerol Biosynthesis TG(20:0/21:0/a-17:0) (SMP0101922, PW102962)